Valine, leucine, and isoleucine metabolism in Bifidobacterium longum longum CCUG 52486
Subsystem of AGORA 1.03 Bifidobacterium longum longum CCUG 52486, a genome-scale metabolic model of Bifidobacterium longum longum CCUG 52486. It holds 21 reactions and 11 genes.

reaction | equation | compartment | EC | gene rule | PMID
dihydroxy-acid dehydratase (2,3-dihydroxy-3-methylbutanoate) | (R)-2,3-Dihydroxy-3-methylbutanoate -> 3-methyl-2-oxobutanoate + H2O | cytosol | 4.2.1.9 | 537937.5.peg.1923 | -
3-methyl-2-oxobutanoate synthase | 3-Carboxy-3-hydroxy-4-methylpentanoate + CoA + H+ <-> 3-methyl-2-oxobutanoate + Acetyl-CoA + H2O | cytosol | - | 537937.5.peg.481 | -
Valine Transaminase | 2-Oxoglutarate + L-valine <-> 3-methyl-2-oxobutanoate + L-glutamate(1-) | cytosol | 2.6.1.42, 2.6.1.6 | 537937.5.peg.1111 | -
Isoleucine Transaminase | 2-Oxoglutarate + L-isoleucine <-> 3-methyl-2-oxopentanoate + L-glutamate(1-) | cytosol | 2.6.1.42 | 537937.5.peg.1111 | -
Leucine Transaminase | 2-Oxoglutarate + L-leucine <-> 4-methyl-2-oxopentanoate + L-glutamate(1-) | cytosol | 2.6.1.42, 2.6.1.6, 2.6.1.67 | 537937.5.peg.1111 | -
3 hydroxyisobutyrate dehydrogenase | 3-hydroxy-2-methylpropanoate + NAD+ -> 2-methyl-3-oxopropanoate + H+ + NADH | cytosol | - | 537937.5.peg.2011 | -
3-isopropylmalate dehydrogenase (EC 1.1.1.85) | 3-Carboxy-2-hydroxy-4-methylpentanoate + NAD+ <-> 3-Carboxy-4-methyl-2-oxopentanoate + H+ + NADH | cytosol | - | 537937.5.peg.216 | -
2-Oxo-4-methyl-3-carboxypentanoate decarboxylation | 3-Carboxy-4-methyl-2-oxopentanoate + H+ -> 4-methyl-2-oxopentanoate + CO2 | cytosol | 1.1.1.85 | - | -
3-isopropylmalate dehydratase | 3-Carboxy-2-hydroxy-4-methylpentanoate <-> 2-Isopropylmaleate + H2O | cytosol | 4.2.1.33 | 537937.5.peg.1865 and 537937.5.peg.1866 | -
2-isopropylmalate hydratase | 2-Isopropylmaleate + H2O <-> 3-Carboxy-3-hydroxy-4-methylpentanoate | cytosol | 4.2.1.33 | 537937.5.peg.1865 and 537937.5.peg.1866 | -
ketol-acid reductoisomerase (2,3-dihydroxy-3-methylbutanoate) | (R)-2,3-Dihydroxy-3-methylbutanoate + NADP+ <-> (S)-2-Acetolactate + H+ + NADPH | cytosol | 1.1.1.383, 1.1.1.86 | 537937.5.peg.519 or 537937.5.peg.521 | -
2-Acetolactate pyruvate-lyase (carboxylating) | (S)-2-Acetolactate + Thiamine diphosphate <-> Hydroxy ethyl Thiamin diphosphate + pyruvate | cytosol | 2.2.1.6 | 537937.5.peg.290 and 537937.5.peg.291 | -
(S)-2-Aceto-2-hydroxybutanoate pyruvate-lyase (carboxylating) | 2-Oxobutanoate + Hydroxy ethyl Thiamin diphosphate <-> (S)-2-Aceto-2-hydroxybutanoate + Thiamine diphosphate | cytosol | - | 537937.5.peg.290 and 537937.5.peg.291 | -
(S)-2-Aceto-2-hydroxybutanoate isomerase | (S)-2-Aceto-2-hydroxybutanoate <-> (R)-3-Hydroxy-3-methyl-2-oxopentanoate | cytosol | - | 537937.5.peg.519 and 537937.5.peg.521 | -
(R)-2,3-Dihydroxy-3-methylpentanoate:NADP+ oxidoreductase | (R)-2,3-Dihydroxy-3-methylpentanoate + NADP+ <-> (R)-3-Hydroxy-3-methyl-2-oxopentanoate + H+ + NADPH | cytosol | - | 537937.5.peg.519 and 537937.5.peg.521 | -
ketol-acid reductoisomerase (2-Acetolactate) | (S)-2-Aceto-2-hydroxybutanoate + H+ + NADPH <-> (R)-2,3-Dihydroxy-3-methylpentanoate + NADP+ | cytosol | 1.1.1.86 | 537937.5.peg.519 or 537937.5.peg.521 | -
Dihydroxy-acid dehydratase (2,3-dihydroxy-3-methylpentanoate) | (R)-2,3-Dihydroxy-3-methylpentanoate -> 3-methyl-2-oxopentanoate + H2O | cytosol | 4.2.1.9 | 537937.5.peg.1923 | -
pyruvatethiamin diphosphate acetaldehydetransferase | H+ + pyruvate + Thiamine diphosphate -> CO2 + Hydroxy ethyl Thiamin diphosphate | cytosol | - | 537937.5.peg.290 and 537937.5.peg.291 | -
Lipoamide synthase | S-Acetyldihydrolipoamide + Thiamine diphosphate -> Hydroxy ethyl Thiamin diphosphate + lipoamide | cytosol | - | - | -
(S)-2-Acetolactate isomerase | (S)-2-Acetolactate <-> 2-Oxo-3-hydroxyisovalerate | cytosol | - | 537937.5.peg.519 and 537937.5.peg.521 | -
ketol-acid reductoisomerase (2,3-dihydroxy-3-methylbutanoate) | (R)-2,3-Dihydroxy-3-methylbutanoate + NADP+ <-> 2-Oxo-3-hydroxyisovalerate + H+ + NADPH | cytosol | - | 537937.5.peg.519 or 537937.5.peg.521 | -

Genes: 537937.5.peg.519, 537937.5.peg.521, 537937.5.peg.481, 537937.5.peg.290, 537937.5.peg.291, 537937.5.peg.1923, 537937.5.peg.2011, 537937.5.peg.1111, 537937.5.peg.216, 537937.5.peg.1865, 537937.5.peg.1866